One subsystem of Lactobacillus crispatus strain UMNLC14 (Tjmoutinho/Lactobacillus), a genome-scale metabolic model of Lactobacillus crispatus: 4 reactions and 3 genes.
The model file names no subsystems; reactions are grouped by the subsystem or pathway that their identifiers have in BiGG, VMH, KEGG or MetaCyc, so a group may be only a fragment of its pathway.

- H2O + H+ + Cyromazine <-> NH3 + N-Cyclopropylammeline in the cytosol. rxn04779 (EC 3.5.4.-), encoded by 47770__SBML_DOTOSBML_DOT__peg_._1030.
- H2O + H+ + N-Cyclopropylammeline <-> NH3 + N-Cyclopropylammelide in the cytosol. rxn04780 (EC 3.5.4.-), encoded by 47770__SBML_DOTOSBML_DOT__peg_._1030.
- H2O + H+ + N-Cyclopropylammelide <-> Cyanuric acid + Cyclopropylamine in the cytosol. rxn04781 (EC 3.5.4.-), encoded by 47770__SBML_DOTOSBML_DOT__peg_._1030.
- H2O + Biuret <-> NH3 + Allophanate in the cytosol. biuret amidohydrolase (EC 3.5.1.84), encoded by 47770__SBML_DOTOSBML_DOT__peg_._1451 or 47770__SBML_DOTOSBML_DOT__peg_._1771.

Subsystem: Atrazine degradation